A KEGG organism pathway
Organism: Sporomusa sphaeroides (Prokaryotes > Bacteria > other Bacillota > Sporomusa)
The steps and any description are KEGG's general ones. This genome's genes are matched to them by orthology.

Reactions
Sulfate => Adenylyl sulfate. ATP + Sulfate <=> Diphosphate + Adenylyl sulfate (R00529, EC 2.7.7.4). Catalysed by sulfate adenylyltransferase subunit 1: cysN (SPSPH_008470); sulfate adenylyltransferase subunit 2: cysD (SPSPH_008460).
Adenylyl sulfate => Sulfite. AMP + Sulfite + FAD <=> Adenylyl sulfate + FADH2 (R08553, EC 1.8.99.2). Catalysed by adenylylsulfate reductase, subunit A: aprA (SPSPH_008440); adenylylsulfate reductase, subunit B: SPSPH_008450.
Hydrogen sulfide => L-Cysteine. O-Acetyl-L-serine + Hydrogen sulfide <=> L-Cysteine + Acetate (R00897, EC 2.5.1.47). Catalysed by cysteine synthase: cysK1_1 (SPSPH_010100), cysK1_2 (SPSPH_010180).

This pathway is Sulfur cycle - Sporomusa sphaeroides.
KEGG pathway ssph01320
Class: Pathway map

Modules complete in this genome
Cysteine biosynthesis, serine => cysteine (M00021)
